Rmarinus_578_model (steinng/rmarinus): Exchange and demand reactions
Organism: an organism or community that the file does not name
44 reactions.

Boundary reactions, extracellular space, both ways: D-Glucose; H2O; Sulfate; O2; CO2; H+; Ammonium; Phosphate; Sodium; Cob(I)alamin; potassium; magnesium; Calcium; Fe2+; Fe3+; Cu2+; Mn2+; Molybdate; Co2+; Zinc; Biotin; Pyridoxine.

Boundary reactions, extracellular space, leaves the system: starch n=1200 repeat units (300 repeat units amylose, 900 repeat units amylopectin, corresponds to potato starch); D-Maltose; alpha-D-Galactose; Sucrose; D-Lactose; D-Raffinose; 1,4-beta-D-Xylan; D-Fructose; D-Mannose; L-Glutamate; L-Aspartate; Pyruvate; L-Lactate; Acetate; Laminarin; Alginate; celluose (n=500 repeating units, beta-1,4 glc); Bicarbonate; D-Xylose; L-Proline; L-Alanine; gnt.